One subsystem of RA10 (SystemsBioinformatics/pub-data), a genome-scale metabolic model of Pseudomonas putida KT2440: 3 reactions and 4 genes.

1. glucose dehydrogenase;D-glucose dehydrogenase, EC 1.1.5.2
   D-Glucose + UQ => D-glucono-1,5-lactone + UQH2  (system)
   Genes: PP_1444

2. alpha-phosphoglucomutase, EC 5.4.2.2
   alpha-D-glucopyranose 1-phosphate <=> D-glucose-6-phosphate  (system)
   Genes: PP_3578 or PP_5288

3. alpha-D-glucopyranose 6-kinase;ATP:D-glucose 6-phosphotransferase;glucokinase;hexokinase, EC 2.7.1.1, 2.7.1.2
   ATP + D-Glucose => ADP + D-glucose-6-phosphate + H+  (system)
   Genes: PP_1011

Subsystem: glucose and glucose-1-phosphate degradation